Inositol phosphate metabolism in an organism or community that the file does not name
Subsystem of Rhodoluna (celawson87/reverseEcology), a genome-scale metabolic model of an organism or community that the file does not name. It holds 4 reactions and 6 genes.
The model file names no subsystems; reactions are grouped by the subsystem or pathway that their identifiers have in BiGG, VMH, KEGG or MetaCyc, so a group may be only a fragment of its pathway.

1. 2,4,6/3,5-Pentahydroxycyclohexanone hydro-lyase (rxn02007_c), EC 4.2.1.44
   2-Inosose => H2O + DKDI  (cytosol)
   Genes: Rhodoluna_CDS_1470 or Rhodoluna_CDS_2680 or Rhodoluna_CDS_2312

2. rxn12147 (rxn12147_c), EC 3.7.1.-, 3.7.1.22
   H2O + DKDI => H+ + 5-Deoxy glucuronic acid  (cytosol)
   Genes: Rhodoluna_CDS_2315

3. rxn12146 (rxn12146_c), EC 5.3.1.-
   5-Deoxy glucuronic acid <=> DKH  (cytosol)
   Genes: Rhodoluna_CDS_2316

4. 5-Dehydro-2-deoxy-D-glyconate-6-phosphate (rxn01176_c), EC 4.1.2.29
   DKHP <=> Glycerone-phosphate + 3-Oxopropanoate  (cytosol)
   Genes: Rhodoluna_CDS_2318

Genes: Rhodoluna_CDS_2315, Rhodoluna_CDS_1470, Rhodoluna_CDS_2680, Rhodoluna_CDS_2312, Rhodoluna_CDS_2316, Rhodoluna_CDS_2318